One subsystem of F_prausnitzii_A2165 (cumbof/muODE), a genome-scale metabolic model of an organism or community that the file does not name: 7 reactions.

1. fumarate reductase, EC 1.3.5.1
   Fumarate + Menaquinol 8 => Succinate + Menaquinone 8  (cytosol)

2. fumarate reductase complex (i.e. FRD, involved in anaerobic respiration, repressed in aerobic respiration), EC 1.3.5.1
   Succinate + Ubiquinone-8 => Fumarate + Ubiquinol-8  (cytosol)

3. fumarate reductase, EC 1.3.5.1
   Fumarate + 2-Demethylmenaquinol 8 => Succinate + 2-Demethylmenaquinone 8  (cytosol)

4. Succinic dehydrogenase, EC 1.3.5.1
   Succinate + Ubiquinone-6 => Fumarate + Ubiquinol-6  (cytosol)

5. fumarate reductase, EC 1.3.5.1
   Fumarate + Menaquinol6 => Succinate + Menaquinone6  (cytosol)

6. succinate dehydrogenase (menaquinol 7:0 proton), EC 1.3.5.1
   Fumarate [cytosol] + mql7 [extracellular space] <=> Succinate [cytosol] + Menaquinone 7 [extracellular space]

7. succinate dehydrogenase (methylmenaquinol 7: 0proton), EC 1.3.5.1
   Fumarate [cytosol] + methymenaquinol 7 [extracellular space] => Succinate [cytosol] + methylmenaquinone 7 [extracellular space]

Subsystem: aerobic respiration I (cytochrome c)